One subsystem of Pseudomonas_E_sp_S8_bc07_testmultiplegenomes (TheMEMOLab/SalmonMicrobialGenomeAtlas_SMGA), a genome-scale metabolic model of an organism or community that the file does not name: 13 reactions and 8 genes.

1. Erythrose 4-phosphate dehydrogenase, EC 1.2.1.72
   D-Erythrose 4-phosphate + H2O + NAD+ ⇌ 4-Phospho-D-erythronate + 2 H+ + NADH  (cytosol)
   Genes: Pseudomonas_E_sp._S8_bc07__testmultiplegenomes.RAST.CDS.5011

2. Erythronate 4-phosphate (4per) dehydrogenase, EC 1.1.1.290
   4-Phospho-D-erythronate + NAD+ ⇌ H+ + NADH + 2-Oxo-3-hydroxy-4-phosphobutanoate  (cytosol)
   Genes: Pseudomonas_E_sp._S8_bc07__testmultiplegenomes.RAST.CDS.6809

3. O-Phospho-4-hydroxy-L-threonine:2-oxoglutarate aminotransferase, EC 2.6.1.52
   L-glutamate + 2-Oxo-3-hydroxy-4-phosphobutanoate ⇌ 2-Oxoglutarate + O-Phospho-4-hydroxy-L-threonine  (cytosol)
   Genes: Pseudomonas_E_sp._S8_bc07__testmultiplegenomes.RAST.CDS.6574

4. 4-Hydroxy-L-threonine synthase, EC 4.2.3, 4.2.3.1
   H2O + O-Phospho-4-hydroxy-L-threonine → 4-Hydroxy-L-threonine + phosphate  (cytosol)
   Genes: Pseudomonas_E_sp._S8_bc07__testmultiplegenomes.RAST.CDS.3298

5. NAD-dependent threonine 4-phosphate dehydrogenase
   NAD+ + O-Phospho-4-hydroxy-L-threonine ⇌ 2-Amino-3-oxo-4-phosphonooxybutyrate + H+ + NADH  (cytosol)
   Genes: Pseudomonas_E_sp._S8_bc07__testmultiplegenomes.RAST.CDS.5172

6. 4-(phosphonooxy)threonine:NAD oxidoreductase
   NAD+ + O-Phospho-4-hydroxy-L-threonine ⇌ 3-Amino-2-oxopropyl phosphate + CO2 + NADH  (cytosol)
   Genes: Pseudomonas_E_sp._S8_bc07__testmultiplegenomes.RAST.CDS.5172

7. pyridoxine 5-phosphate synthase
   3-Amino-2-oxopropyl phosphate + 1-deoxy-D-xylulose 5-phosphate → 2 H2O + H+ + Pyridoxine 5-phosphate + phosphate  (cytosol)
   Genes: Pseudomonas_E_sp._S8_bc07__testmultiplegenomes.RAST.CDS.3334

8. Pyridoxine 5-Phosphate Oxidase
   O2 + Pyridoxine 5-phosphate → Hydrogen peroxide + Pyridoxal 5-phosphate  (cytosol)
   Genes: Pseudomonas_E_sp._S8_bc07__testmultiplegenomes.RAST.CDS.3075

9. pyridoxine 5-phosphate oxidase (anaerboic
   NAD+ + Pyridoxine 5-phosphate → H+ + NADH + Pyridoxal 5-phosphate  (cytosol)

10. Pyridoxamine Kinase, EC 2.7.1.35
   ATP + Pyridoxamine → ADP + H+ + Pyridoxamine 5-phosphate  (cytosol)
   Genes: Pseudomonas_E_sp._S8_bc07__testmultiplegenomes.RAST.CDS.4597

11. Pyridoxamine 5-Phosphate Oxidase
   H2O + O2 + Pyridoxamine 5-phosphate → Hydrogen peroxide + Ammonium + Pyridoxal 5-phosphate  (cytosol)
   Genes: Pseudomonas_E_sp._S8_bc07__testmultiplegenomes.RAST.CDS.3075

12. Pyridoxal Kinase, EC 2.7.1.35
   ATP + Pyridoxal → ADP + H+ + Pyridoxal 5-phosphate  (cytosol)
   Genes: Pseudomonas_E_sp._S8_bc07__testmultiplegenomes.RAST.CDS.4597

13. Pyridoxine Kinase, EC 2.7.1.35
   ATP + Pyridoxine → ADP + H+ + Pyridoxine 5-phosphate  (cytosol)
   Genes: Pseudomonas_E_sp._S8_bc07__testmultiplegenomes.RAST.CDS.4597

Genes: Pseudomonas_E_sp._S8_bc07__testmultiplegenomes.RAST.CDS.3298, Pseudomonas_E_sp._S8_bc07__testmultiplegenomes.RAST.CDS.5011, Pseudomonas_E_sp._S8_bc07__testmultiplegenomes.RAST.CDS.6574, Pseudomonas_E_sp._S8_bc07__testmultiplegenomes.RAST.CDS.3075, Pseudomonas_E_sp._S8_bc07__testmultiplegenomes.RAST.CDS.3334, Pseudomonas_E_sp._S8_bc07__testmultiplegenomes.RAST.CDS.6809, Pseudomonas_E_sp._S8_bc07__testmultiplegenomes.RAST.CDS.5172, Pseudomonas_E_sp._S8_bc07__testmultiplegenomes.RAST.CDS.4597

Subsystem: Vitamin B6 metabolism